Glycolysis/Gluconeogenesis in an organism or community that the file does not name
Subsystem of Result_Y_pestis_iPC815 (ankueken/SCC), a genome-scale metabolic model of an organism or community that the file does not name. It holds 20 reactions and 21 genes.

reaction | equation | compartment | EC | gene rule | PMID
PGM: phosphoglycerate mutase | D-Glycerate 2-phosphate ⇌ 3-Phospho-D-glycerate | cytosol | 5.4.2.1, 5.4.2.11, 5.4.2.12 | YPO1133 | -
PGK: phosphoglycerate kinase | 3-Phospho-D-glycerate + ATP ⇌ ADP + 3-Phospho-D-glyceroyl phosphate | cytosol | 2.7.2.3 | YPO0921 | -
GAPD: glyceraldehyde-3-phosphate dehydrogenase | Phosphate + NAD+ + glyceraldehyde 3-phosphate ⇌ 3-Phospho-D-glyceroyl phosphate + NADH + H+ | cytosol | 1.2.1.12, 1.2.1.59 | YPO2157 | -
HEX1: hexokinase (D-glucose:ATP) | D-Glucose + ATP → D-Glucose 6-phosphate + ADP + H+ | cytosol | 2.7.1.1, 2.7.1.2 | YPO2977 | -
PGI: glucose-6-phosphate isomerase | D-Glucose 6-phosphate ⇌ D-Fructose 6-phosphate | cytosol | 5.3.1.9 | YPO3718 | -
F6PA: fructose 6-phosphate aldolase | D-Fructose 6-phosphate ⇌ Dihydroxyacetone + glyceraldehyde 3-phosphate | cytosol | 4.1.2 | YPO2232 | -
TPI: triose-phosphate isomerase | Dihydroxyacetone phosphate ⇌ glyceraldehyde 3-phosphate | cytosol | 5.3.1.1 | YPO0085 | -
FBA: fructose-bisphosphate aldolase | D-Fructose 1;6-bisphosphate ⇌ Dihydroxyacetone phosphate + glyceraldehyde 3-phosphate | cytosol | 4.1.2.13 | YPO0920 | -
PFK: phosphofructokinase | ATP + D-Fructose 6-phosphate → ADP + D-Fructose 1;6-bisphosphate + H+ | cytosol | 2.7.1.11 | YPO0078 | -
FBP: fructose-bisphosphatase | D-Fructose 1;6-bisphosphate + H2O → Phosphate + D-Fructose 6-phosphate | cytosol | 3.1.3.11 | YPO3520 | -
ENO: enolase | D-Glycerate 2-phosphate ⇌ Phosphoenolpyruvate + H2O | cytosol | 4.2.1.11 | YPO3376 | -
PYK: pyruvate kinase | ADP + Phosphoenolpyruvate + H+ → ATP + pyruvate | cytosol | 2.7.1.40 | YPO2393 | -
PPS: phosphoenolpyruvate synthase | ATP + pyruvate + H2O → Phosphate + AMP + Phosphoenolpyruvate + 2 H+ | cytosol | 2.7.9.2 | YPO2409 | -
PDH: pyruvate dehydrogenase | CoA + NAD+ + pyruvate → Acetyl-CoA + NADH + CO2 | cytosol | 1.2.1, 1.2.1.51, 1.2.4.1 | (YPO3419 and YPO3418) and YPO3417 | -
GLDBRAN2: glycogen debranching enzyme (bglycogen -> glycogen) | branching glycogen → Glycogen C6H10O5 | cytosol | 2.4.1.18 | YPO3941 | -
GLCP: glycogen phosphorylase | Phosphate + Glycogen C6H10O5 → D-Glucose 1-phosphate | cytosol | - | YPO3938 | -
GLGC: glucose-1-phosphate adenylyltransferase | ATP + D-Glucose 1-phosphate + H+ → ADPglucose + Diphosphate | cytosol | 2.7.7.27 | YPO3940 | -
GLCS1: glycogen synthase (ADPGlc) | ADPglucose → Glycogen C6H10O5 + ADP + H+ | cytosol | 2.4.1.21 | YPO3939 | -
GLBRAN2: 1;4-alpha-glucan branching enzyme (glycogen -> bglycogen) | Glycogen C6H10O5 → branching glycogen | cytosol | 2.4.1.18 | YPO3942 | -
GLCP2: glycogen phosphorylase | Phosphate + branching glycogen → D-Glucose 1-phosphate | cytosol | 2.4.1.1 | YPO3938 | -